One subsystem of The Consensus Genome-Scale Metabolic Model of Yeast (uditakankananonononono/weird-11-ai-evolved-biofactories), a genome-scale metabolic model of Saccharomyces cerevisiae S288C: 170 reactions and 6 genes (part 1 of 2).

1. IPC synthase (PI (1-16:0, 2-16:1) ceramide-1 (C24)), EC 2.-.-.-
   ceramide-1 (C24) [Golgi] + 1-phosphatidyl-1D-myo-inositol (1-16:0, 2-16:1) [Golgi membrane] -> inositol-P-ceramide A (C24) [Golgi] + diglyceride (1-16:0, 2-16:1) [Golgi membrane]
   Genes: KEI1 and AUR1
   Evidence: PMID 18296751, 9092515

2. MIPC synthase, EC 2.-.-.-, 2.4.-.-
   GDP-alpha-D-mannose + inositol-P-ceramide A (C24) -> GDP + H+ + mannosylinositol phosphorylceramide A (C24)  (Golgi)
   Genes: (CSG2 and CSH1) or (CSG2 and SUR1)
   Evidence: PMID 12954640, 18296751
   MetaNetX MNXR126697
   Note: model.S(604,597) curated (PR #222)

3. inositolphosphotransferase (PI (1-16:0, 2-16:1) MIPC-A (C24)), EC 2.-.-.-
   mannosylinositol phosphorylceramide A (C24) [Golgi] + 1-phosphatidyl-1D-myo-inositol (1-16:0, 2-16:1) [Golgi membrane] -> inositol phosphomannosylinositol phosphoceramide A (C24) [Golgi] + diglyceride (1-16:0, 2-16:1) [Golgi membrane]
   Genes: IPT1
   Evidence: PMID 18296751, 9368028

4. inositolphosphotransferase (PI (1-16:1, 2-16:1) MIPC-A (C24)), EC 2.-.-.-
   mannosylinositol phosphorylceramide A (C24) [Golgi] + 1-phosphatidyl-1D-myo-inositol (1-16:1, 2-16:1) [Golgi membrane] -> inositol phosphomannosylinositol phosphoceramide A (C24) [Golgi] + diglyceride (1-16:1, 2-16:1) [Golgi membrane]
   Genes: IPT1
   Evidence: PMID 18296751, 9368028

5. inositolphosphotransferase (PI (1-18:0, 2-16:1) MIPC-A (C24)), EC 2.-.-.-
   mannosylinositol phosphorylceramide A (C24) [Golgi] + 1-phosphatidyl-1D-myo-inositol (1-18:0, 2-16:1) [Golgi membrane] -> inositol phosphomannosylinositol phosphoceramide A (C24) [Golgi] + diglyceride (1-18:0, 2-16:1) [Golgi membrane]
   Genes: IPT1
   Evidence: PMID 18296751, 9368028

6. inositolphosphotransferase (PI (1-18:1, 2-16:1) MIPC-A (C24)), EC 2.-.-.-
   mannosylinositol phosphorylceramide A (C24) [Golgi] + 1-phosphatidyl-1D-myo-inositol (1-18:1, 2-16:1) [Golgi membrane] -> inositol phosphomannosylinositol phosphoceramide A (C24) [Golgi] + diglyceride (1-18:1, 2-16:1) [Golgi membrane]
   Genes: IPT1
   Evidence: PMID 18296751, 9368028

7. inositolphosphotransferase (PI (1-16:0, 2-18:1) MIPC-A (C24)), EC 2.-.-.-
   mannosylinositol phosphorylceramide A (C24) [Golgi] + 1-phosphatidyl-1D-myo-inositol (1-16:0, 2-18:1) [Golgi membrane] -> inositol phosphomannosylinositol phosphoceramide A (C24) [Golgi] + diglyceride (1-16:0, 2-18:1) [Golgi membrane]
   Genes: IPT1
   Evidence: PMID 18296751, 9368028

8. inositolphosphotransferase (PI (1-16:1, 2-18:1) MIPC-A (C24)), EC 2.-.-.-
   mannosylinositol phosphorylceramide A (C24) [Golgi] + 1-phosphatidyl-1D-myo-inositol (1-16:1, 2-18:1) [Golgi membrane] -> inositol phosphomannosylinositol phosphoceramide A (C24) [Golgi] + diglyceride (1-16:1, 2-18:1) [Golgi membrane]
   Genes: IPT1
   Evidence: PMID 18296751, 9368028

9. inositolphosphotransferase (PI (1-18:0, 2-18:1) MIPC-A (C24)), EC 2.-.-.-
   mannosylinositol phosphorylceramide A (C24) [Golgi] + 1-phosphatidyl-1D-myo-inositol (1-18:0, 2-18:1) [Golgi membrane] -> inositol phosphomannosylinositol phosphoceramide A (C24) [Golgi] + diglyceride (1-18:0, 2-18:1) [Golgi membrane]
   Genes: IPT1
   Evidence: PMID 18296751, 9368028

10. inositolphosphotransferase (PI (1-18:1, 2-18:1) MIPC-A (C24)), EC 2.-.-.-
   mannosylinositol phosphorylceramide A (C24) [Golgi] + 1-phosphatidyl-1D-myo-inositol (1-18:1, 2-18:1) [Golgi membrane] -> inositol phosphomannosylinositol phosphoceramide A (C24) [Golgi] + diglyceride (1-18:1, 2-18:1) [Golgi membrane]
   Genes: IPT1
   Evidence: PMID 18296751, 9368028

11. IPC synthase (PI (1-16:1, 2-16:1) ceramide-1 (C24)), EC 2.-.-.-
   ceramide-1 (C24) [Golgi] + 1-phosphatidyl-1D-myo-inositol (1-16:1, 2-16:1) [Golgi membrane] -> inositol-P-ceramide A (C24) [Golgi] + diglyceride (1-16:1, 2-16:1) [Golgi membrane]
   Genes: KEI1 and AUR1
   Evidence: PMID 18296751, 9092515

12. IPC synthase (PI (1-18:0, 2-16:1) ceramide-1 (C24)), EC 2.-.-.-
   ceramide-1 (C24) [Golgi] + 1-phosphatidyl-1D-myo-inositol (1-18:0, 2-16:1) [Golgi membrane] -> inositol-P-ceramide A (C24) [Golgi] + diglyceride (1-18:0, 2-16:1) [Golgi membrane]
   Genes: KEI1 and AUR1
   Evidence: PMID 18296751, 9092515

13. IPC synthase (PI (1-18:1, 2-16:1) ceramide-1 (C24)), EC 2.-.-.-
   ceramide-1 (C24) [Golgi] + 1-phosphatidyl-1D-myo-inositol (1-18:1, 2-16:1) [Golgi membrane] -> inositol-P-ceramide A (C24) [Golgi] + diglyceride (1-18:1, 2-16:1) [Golgi membrane]
   Genes: KEI1 and AUR1
   Evidence: PMID 18296751, 9092515

14. IPC synthase (PI (1-16:0, 2-18:1) ceramide-1 (C24)), EC 2.-.-.-
   ceramide-1 (C24) [Golgi] + 1-phosphatidyl-1D-myo-inositol (1-16:0, 2-18:1) [Golgi membrane] -> inositol-P-ceramide A (C24) [Golgi] + diglyceride (1-16:0, 2-18:1) [Golgi membrane]
   Genes: KEI1 and AUR1
   Evidence: PMID 18296751, 9092515

15. IPC synthase (PI (1-16:1, 2-18:1) ceramide-1 (C24)), EC 2.-.-.-
   ceramide-1 (C24) [Golgi] + 1-phosphatidyl-1D-myo-inositol (1-16:1, 2-18:1) [Golgi membrane] -> inositol-P-ceramide A (C24) [Golgi] + diglyceride (1-16:1, 2-18:1) [Golgi membrane]
   Genes: KEI1 and AUR1
   Evidence: PMID 18296751, 9092515

16. IPC synthase (PI (1-18:0, 2-18:1) ceramide-1 (C24)), EC 2.-.-.-
   ceramide-1 (C24) [Golgi] + 1-phosphatidyl-1D-myo-inositol (1-18:0, 2-18:1) [Golgi membrane] -> inositol-P-ceramide A (C24) [Golgi] + diglyceride (1-18:0, 2-18:1) [Golgi membrane]
   Genes: KEI1 and AUR1
   Evidence: PMID 18296751, 9092515

17. IPC synthase (PI (1-18:1, 2-18:1) ceramide-1 (C24)), EC 2.-.-.-
   ceramide-1 (C24) [Golgi] + 1-phosphatidyl-1D-myo-inositol (1-18:1, 2-18:1) [Golgi membrane] -> inositol-P-ceramide A (C24) [Golgi] + diglyceride (1-18:1, 2-18:1) [Golgi membrane]
   Genes: KEI1 and AUR1
   Evidence: PMID 18296751, 9092515

18. IPC synthase (PI (1-16:0, 2-16:1) ceramide-1 (C26)), EC 2.-.-.-
   ceramide-1 (C26) [Golgi] + 1-phosphatidyl-1D-myo-inositol (1-16:0, 2-16:1) [Golgi membrane] -> inositol-P-ceramide A (C26) [Golgi] + diglyceride (1-16:0, 2-16:1) [Golgi membrane]
   Genes: KEI1 and AUR1
   Evidence: PMID 18296751, 9092515

19. MIPC synthase, EC 2.-.-.-, 2.4.-.-
   GDP-alpha-D-mannose + inositol-P-ceramide A (C26) -> GDP + H+ + mannosylinositol phosphorylceramide A (C26)  (Golgi)
   Genes: (CSG2 and CSH1) or (CSG2 and SUR1)
   Evidence: PMID 12954640, 18296751
   Note: model.S(604,598) curated (PR #222)

20. inositolphosphotransferase (PI (1-16:0, 2-16:1) MIPC-A (C26)), EC 2.-.-.-
   mannosylinositol phosphorylceramide A (C26) [Golgi] + 1-phosphatidyl-1D-myo-inositol (1-16:0, 2-16:1) [Golgi membrane] -> inositol phosphomannosylinositol phosphoceramide A (C26) [Golgi] + diglyceride (1-16:0, 2-16:1) [Golgi membrane]
   Genes: IPT1
   Evidence: PMID 18296751, 9368028

21. inositolphosphotransferase (PI (1-16:1, 2-16:1) MIPC-A (C26)), EC 2.-.-.-
   mannosylinositol phosphorylceramide A (C26) [Golgi] + 1-phosphatidyl-1D-myo-inositol (1-16:1, 2-16:1) [Golgi membrane] -> inositol phosphomannosylinositol phosphoceramide A (C26) [Golgi] + diglyceride (1-16:1, 2-16:1) [Golgi membrane]
   Genes: IPT1
   Evidence: PMID 18296751, 9368028

22. inositolphosphotransferase (PI (1-18:0, 2-16:1) MIPC-A (C26)), EC 2.-.-.-
   mannosylinositol phosphorylceramide A (C26) [Golgi] + 1-phosphatidyl-1D-myo-inositol (1-18:0, 2-16:1) [Golgi membrane] -> inositol phosphomannosylinositol phosphoceramide A (C26) [Golgi] + diglyceride (1-18:0, 2-16:1) [Golgi membrane]
   Genes: IPT1
   Evidence: PMID 18296751, 9368028

23. inositolphosphotransferase (PI (1-18:1, 2-16:1) MIPC-A (C26)), EC 2.-.-.-
   mannosylinositol phosphorylceramide A (C26) [Golgi] + 1-phosphatidyl-1D-myo-inositol (1-18:1, 2-16:1) [Golgi membrane] -> inositol phosphomannosylinositol phosphoceramide A (C26) [Golgi] + diglyceride (1-18:1, 2-16:1) [Golgi membrane]
   Genes: IPT1
   Evidence: PMID 18296751, 9368028

24. inositolphosphotransferase (PI (1-16:0, 2-18:1) MIPC-A (C26)), EC 2.-.-.-
   mannosylinositol phosphorylceramide A (C26) [Golgi] + 1-phosphatidyl-1D-myo-inositol (1-16:0, 2-18:1) [Golgi membrane] -> inositol phosphomannosylinositol phosphoceramide A (C26) [Golgi] + diglyceride (1-16:0, 2-18:1) [Golgi membrane]
   Genes: IPT1
   Evidence: PMID 18296751, 9368028

25. inositolphosphotransferase (PI (1-16:1, 2-18:1) MIPC-A (C26)), EC 2.-.-.-
   mannosylinositol phosphorylceramide A (C26) [Golgi] + 1-phosphatidyl-1D-myo-inositol (1-16:1, 2-18:1) [Golgi membrane] -> inositol phosphomannosylinositol phosphoceramide A (C26) [Golgi] + diglyceride (1-16:1, 2-18:1) [Golgi membrane]
   Genes: IPT1
   Evidence: PMID 18296751, 9368028

26. inositolphosphotransferase (PI (1-18:0, 2-18:1) MIPC-A (C26)), EC 2.-.-.-
   mannosylinositol phosphorylceramide A (C26) [Golgi] + 1-phosphatidyl-1D-myo-inositol (1-18:0, 2-18:1) [Golgi membrane] -> inositol phosphomannosylinositol phosphoceramide A (C26) [Golgi] + diglyceride (1-18:0, 2-18:1) [Golgi membrane]
   Genes: IPT1
   Evidence: PMID 18296751, 9368028

27. inositolphosphotransferase (PI (1-18:1, 2-18:1) MIPC-A (C26)), EC 2.-.-.-
   mannosylinositol phosphorylceramide A (C26) [Golgi] + 1-phosphatidyl-1D-myo-inositol (1-18:1, 2-18:1) [Golgi membrane] -> inositol phosphomannosylinositol phosphoceramide A (C26) [Golgi] + diglyceride (1-18:1, 2-18:1) [Golgi membrane]
   Genes: IPT1
   Evidence: PMID 18296751, 9368028

28. IPC synthase (PI (1-16:1, 2-16:1) ceramide-1 (C26)), EC 2.-.-.-
   ceramide-1 (C26) [Golgi] + 1-phosphatidyl-1D-myo-inositol (1-16:1, 2-16:1) [Golgi membrane] -> inositol-P-ceramide A (C26) [Golgi] + diglyceride (1-16:1, 2-16:1) [Golgi membrane]
   Genes: KEI1 and AUR1
   Evidence: PMID 18296751, 9092515

29. IPC synthase (PI (1-18:0, 2-16:1) ceramide-1 (C26)), EC 2.-.-.-
   ceramide-1 (C26) [Golgi] + 1-phosphatidyl-1D-myo-inositol (1-18:0, 2-16:1) [Golgi membrane] -> inositol-P-ceramide A (C26) [Golgi] + diglyceride (1-18:0, 2-16:1) [Golgi membrane]
   Genes: KEI1 and AUR1
   Evidence: PMID 18296751, 9092515

30. IPC synthase (PI (1-18:1, 2-16:1) ceramide-1 (C26)), EC 2.-.-.-
   ceramide-1 (C26) [Golgi] + 1-phosphatidyl-1D-myo-inositol (1-18:1, 2-16:1) [Golgi membrane] -> inositol-P-ceramide A (C26) [Golgi] + diglyceride (1-18:1, 2-16:1) [Golgi membrane]
   Genes: KEI1 and AUR1
   Evidence: PMID 18296751, 9092515

31. IPC synthase (PI (1-16:0, 2-18:1) ceramide-1 (C26)), EC 2.-.-.-
   ceramide-1 (C26) [Golgi] + 1-phosphatidyl-1D-myo-inositol (1-16:0, 2-18:1) [Golgi membrane] -> inositol-P-ceramide A (C26) [Golgi] + diglyceride (1-16:0, 2-18:1) [Golgi membrane]
   Genes: KEI1 and AUR1
   Evidence: PMID 18296751, 9092515

32. IPC synthase (PI (1-16:1, 2-18:1) ceramide-1 (C26)), EC 2.-.-.-
   ceramide-1 (C26) [Golgi] + 1-phosphatidyl-1D-myo-inositol (1-16:1, 2-18:1) [Golgi membrane] -> inositol-P-ceramide A (C26) [Golgi] + diglyceride (1-16:1, 2-18:1) [Golgi membrane]
   Genes: KEI1 and AUR1
   Evidence: PMID 18296751, 9092515

33. IPC synthase (PI (1-18:0, 2-18:1) ceramide-1 (C26)), EC 2.-.-.-
   ceramide-1 (C26) [Golgi] + 1-phosphatidyl-1D-myo-inositol (1-18:0, 2-18:1) [Golgi membrane] -> inositol-P-ceramide A (C26) [Golgi] + diglyceride (1-18:0, 2-18:1) [Golgi membrane]
   Genes: KEI1 and AUR1
   Evidence: PMID 18296751, 9092515

34. IPC synthase (PI (1-18:1, 2-18:1) ceramide-1 (C26)), EC 2.-.-.-
   ceramide-1 (C26) [Golgi] + 1-phosphatidyl-1D-myo-inositol (1-18:1, 2-18:1) [Golgi membrane] -> inositol-P-ceramide A (C26) [Golgi] + diglyceride (1-18:1, 2-18:1) [Golgi membrane]
   Genes: KEI1 and AUR1
   Evidence: PMID 18296751, 9092515

35. IPC synthase (PI (1-16:0, 2-16:1) ceramide-2' (C24)), EC 2.-.-.-
   ceramide-2' (C24) [Golgi] + 1-phosphatidyl-1D-myo-inositol (1-16:0, 2-16:1) [Golgi membrane] -> inositol-P-ceramide B' (C24) [Golgi] + diglyceride (1-16:0, 2-16:1) [Golgi membrane]
   Genes: KEI1 and AUR1
   Evidence: PMID 18296751, 9092515

36. MIPC synthase, EC 2.-.-.-, 2.4.-.-
   GDP-alpha-D-mannose + inositol-P-ceramide B' (C24) -> GDP + H+ + mannosylinositol phosphorylceramide B' (C24)  (Golgi)
   Genes: (CSG2 and CSH1) or (CSG2 and SUR1)
   Evidence: PMID 12954640, 18296751
   Note: model.S(604,599) curated (PR #222)

37. inositolphosphotransferase (PI (1-16:0, 2-16:1) MIPC-B' (C24)), EC 2.-.-.-
   mannosylinositol phosphorylceramide B' (C24) [Golgi] + 1-phosphatidyl-1D-myo-inositol (1-16:0, 2-16:1) [Golgi membrane] -> inositol phosphomannosylinositol phosphoceramide B' (C24) [Golgi] + diglyceride (1-16:0, 2-16:1) [Golgi membrane]
   Genes: IPT1
   Evidence: PMID 18296751, 9368028

38. inositolphosphotransferase (PI (1-16:1, 2-16:1) MIPC-B' (C24)), EC 2.-.-.-
   mannosylinositol phosphorylceramide B' (C24) [Golgi] + 1-phosphatidyl-1D-myo-inositol (1-16:1, 2-16:1) [Golgi membrane] -> inositol phosphomannosylinositol phosphoceramide B' (C24) [Golgi] + diglyceride (1-16:1, 2-16:1) [Golgi membrane]
   Genes: IPT1
   Evidence: PMID 18296751, 9368028

39. inositolphosphotransferase (PI (1-18:0, 2-16:1) MIPC-B' (C24)), EC 2.-.-.-
   mannosylinositol phosphorylceramide B' (C24) [Golgi] + 1-phosphatidyl-1D-myo-inositol (1-18:0, 2-16:1) [Golgi membrane] -> inositol phosphomannosylinositol phosphoceramide B' (C24) [Golgi] + diglyceride (1-18:0, 2-16:1) [Golgi membrane]
   Genes: IPT1
   Evidence: PMID 18296751, 9368028

40. inositolphosphotransferase (PI (1-18:1, 2-16:1) MIPC-B' (C24)), EC 2.-.-.-
   mannosylinositol phosphorylceramide B' (C24) [Golgi] + 1-phosphatidyl-1D-myo-inositol (1-18:1, 2-16:1) [Golgi membrane] -> inositol phosphomannosylinositol phosphoceramide B' (C24) [Golgi] + diglyceride (1-18:1, 2-16:1) [Golgi membrane]
   Genes: IPT1
   Evidence: PMID 18296751, 9368028

41. inositolphosphotransferase (PI (1-16:0, 2-18:1) MIPC-B' (C24)), EC 2.-.-.-
   mannosylinositol phosphorylceramide B' (C24) [Golgi] + 1-phosphatidyl-1D-myo-inositol (1-16:0, 2-18:1) [Golgi membrane] -> inositol phosphomannosylinositol phosphoceramide B' (C24) [Golgi] + diglyceride (1-16:0, 2-18:1) [Golgi membrane]
   Genes: IPT1
   Evidence: PMID 18296751, 9368028

42. inositolphosphotransferase (PI (1-16:1, 2-18:1) MIPC-B' (C24)), EC 2.-.-.-
   mannosylinositol phosphorylceramide B' (C24) [Golgi] + 1-phosphatidyl-1D-myo-inositol (1-16:1, 2-18:1) [Golgi membrane] -> inositol phosphomannosylinositol phosphoceramide B' (C24) [Golgi] + diglyceride (1-16:1, 2-18:1) [Golgi membrane]
   Genes: IPT1
   Evidence: PMID 18296751, 9368028

43. inositolphosphotransferase (PI (1-18:0, 2-18:1) MIPC-B' (C24)), EC 2.-.-.-
   mannosylinositol phosphorylceramide B' (C24) [Golgi] + 1-phosphatidyl-1D-myo-inositol (1-18:0, 2-18:1) [Golgi membrane] -> inositol phosphomannosylinositol phosphoceramide B' (C24) [Golgi] + diglyceride (1-18:0, 2-18:1) [Golgi membrane]
   Genes: IPT1
   Evidence: PMID 18296751, 9368028

44. inositolphosphotransferase (PI (1-18:1, 2-18:1) MIPC-B' (C24)), EC 2.-.-.-
   mannosylinositol phosphorylceramide B' (C24) [Golgi] + 1-phosphatidyl-1D-myo-inositol (1-18:1, 2-18:1) [Golgi membrane] -> inositol phosphomannosylinositol phosphoceramide B' (C24) [Golgi] + diglyceride (1-18:1, 2-18:1) [Golgi membrane]
   Genes: IPT1
   Evidence: PMID 18296751, 9368028

45. IPC synthase (PI (1-16:1, 2-16:1) ceramide-2' (C24)), EC 2.-.-.-
   ceramide-2' (C24) [Golgi] + 1-phosphatidyl-1D-myo-inositol (1-16:1, 2-16:1) [Golgi membrane] -> inositol-P-ceramide B' (C24) [Golgi] + diglyceride (1-16:1, 2-16:1) [Golgi membrane]
   Genes: KEI1 and AUR1
   Evidence: PMID 18296751, 9092515

46. IPC synthase (PI (1-18:0, 2-16:1) ceramide-2' (C24)), EC 2.-.-.-
   ceramide-2' (C24) [Golgi] + 1-phosphatidyl-1D-myo-inositol (1-18:0, 2-16:1) [Golgi membrane] -> inositol-P-ceramide B' (C24) [Golgi] + diglyceride (1-18:0, 2-16:1) [Golgi membrane]
   Genes: KEI1 and AUR1
   Evidence: PMID 18296751, 9092515

47. IPC synthase (PI (1-18:1, 2-16:1) ceramide-2' (C24)), EC 2.-.-.-
   ceramide-2' (C24) [Golgi] + 1-phosphatidyl-1D-myo-inositol (1-18:1, 2-16:1) [Golgi membrane] -> inositol-P-ceramide B' (C24) [Golgi] + diglyceride (1-18:1, 2-16:1) [Golgi membrane]
   Genes: KEI1 and AUR1
   Evidence: PMID 18296751, 9092515

48. IPC synthase (PI (1-16:0, 2-18:1) ceramide-2' (C24)), EC 2.-.-.-
   ceramide-2' (C24) [Golgi] + 1-phosphatidyl-1D-myo-inositol (1-16:0, 2-18:1) [Golgi membrane] -> inositol-P-ceramide B' (C24) [Golgi] + diglyceride (1-16:0, 2-18:1) [Golgi membrane]
   Genes: KEI1 and AUR1
   Evidence: PMID 18296751, 9092515

49. IPC synthase (PI (1-16:1, 2-18:1) ceramide-2' (C24)), EC 2.-.-.-
   ceramide-2' (C24) [Golgi] + 1-phosphatidyl-1D-myo-inositol (1-16:1, 2-18:1) [Golgi membrane] -> inositol-P-ceramide B' (C24) [Golgi] + diglyceride (1-16:1, 2-18:1) [Golgi membrane]
   Genes: KEI1 and AUR1
   Evidence: PMID 18296751, 9092515

50. IPC synthase (PI (1-18:0, 2-18:1) ceramide-2' (C24)), EC 2.-.-.-
   ceramide-2' (C24) [Golgi] + 1-phosphatidyl-1D-myo-inositol (1-18:0, 2-18:1) [Golgi membrane] -> inositol-P-ceramide B' (C24) [Golgi] + diglyceride (1-18:0, 2-18:1) [Golgi membrane]
   Genes: KEI1 and AUR1
   Evidence: PMID 18296751, 9092515

51. IPC synthase (PI (1-18:1, 2-18:1) ceramide-2' (C24)), EC 2.-.-.-
   ceramide-2' (C24) [Golgi] + 1-phosphatidyl-1D-myo-inositol (1-18:1, 2-18:1) [Golgi membrane] -> inositol-P-ceramide B' (C24) [Golgi] + diglyceride (1-18:1, 2-18:1) [Golgi membrane]
   Genes: KEI1 and AUR1
   Evidence: PMID 18296751, 9092515

52. IPC synthase (PI (1-16:0, 2-16:1) ceramide-2' (C26)), EC 2.-.-.-
   ceramide-2' (C26) [Golgi] + 1-phosphatidyl-1D-myo-inositol (1-16:0, 2-16:1) [Golgi membrane] -> inositol-P-ceramide B' (C26) [Golgi] + diglyceride (1-16:0, 2-16:1) [Golgi membrane]
   Genes: KEI1 and AUR1
   Evidence: PMID 18296751, 9092515

53. MIPC synthase, EC 2.-.-.-, 2.4.-.-
   GDP-alpha-D-mannose + inositol-P-ceramide B' (C26) -> GDP + H+ + mannosylinositol phosphorylceramide B' (C26)  (Golgi)
   Genes: (CSG2 and CSH1) or (CSG2 and SUR1)
   Evidence: PMID 12954640, 18296751
   Note: model.S(604,600) curated (PR #222)

54. inositolphosphotransferase (PI (1-16:0, 2-16:1) MIPC-B' (C26)), EC 2.-.-.-
   mannosylinositol phosphorylceramide B' (C26) [Golgi] + 1-phosphatidyl-1D-myo-inositol (1-16:0, 2-16:1) [Golgi membrane] -> inositol phosphomannosylinositol phosphoceramide B' (C26) [Golgi] + diglyceride (1-16:0, 2-16:1) [Golgi membrane]
   Genes: IPT1
   Evidence: PMID 18296751, 9368028

55. inositolphosphotransferase (PI (1-16:1, 2-16:1) MIPC-B' (C26)), EC 2.-.-.-
   mannosylinositol phosphorylceramide B' (C26) [Golgi] + 1-phosphatidyl-1D-myo-inositol (1-16:1, 2-16:1) [Golgi membrane] -> inositol phosphomannosylinositol phosphoceramide B' (C26) [Golgi] + diglyceride (1-16:1, 2-16:1) [Golgi membrane]
   Genes: IPT1
   Evidence: PMID 18296751, 9368028

56. inositolphosphotransferase (PI (1-18:0, 2-16:1) MIPC-B' (C26)), EC 2.-.-.-
   mannosylinositol phosphorylceramide B' (C26) [Golgi] + 1-phosphatidyl-1D-myo-inositol (1-18:0, 2-16:1) [Golgi membrane] -> inositol phosphomannosylinositol phosphoceramide B' (C26) [Golgi] + diglyceride (1-18:0, 2-16:1) [Golgi membrane]
   Genes: IPT1
   Evidence: PMID 18296751, 9368028

57. inositolphosphotransferase (PI (1-18:1, 2-16:1) MIPC-B' (C26)), EC 2.-.-.-
   mannosylinositol phosphorylceramide B' (C26) [Golgi] + 1-phosphatidyl-1D-myo-inositol (1-18:1, 2-16:1) [Golgi membrane] -> inositol phosphomannosylinositol phosphoceramide B' (C26) [Golgi] + diglyceride (1-18:1, 2-16:1) [Golgi membrane]
   Genes: IPT1
   Evidence: PMID 18296751, 9368028

58. inositolphosphotransferase (PI (1-16:0, 2-18:1) MIPC-B' (C26)), EC 2.-.-.-
   mannosylinositol phosphorylceramide B' (C26) [Golgi] + 1-phosphatidyl-1D-myo-inositol (1-16:0, 2-18:1) [Golgi membrane] -> inositol phosphomannosylinositol phosphoceramide B' (C26) [Golgi] + diglyceride (1-16:0, 2-18:1) [Golgi membrane]
   Genes: IPT1
   Evidence: PMID 18296751, 9368028

59. inositolphosphotransferase (PI (1-16:1, 2-18:1) MIPC-B' (C26)), EC 2.-.-.-
   mannosylinositol phosphorylceramide B' (C26) [Golgi] + 1-phosphatidyl-1D-myo-inositol (1-16:1, 2-18:1) [Golgi membrane] -> inositol phosphomannosylinositol phosphoceramide B' (C26) [Golgi] + diglyceride (1-16:1, 2-18:1) [Golgi membrane]
   Genes: IPT1
   Evidence: PMID 18296751, 9368028

60. inositolphosphotransferase (PI (1-18:0, 2-18:1) MIPC-B' (C26)), EC 2.-.-.-
   mannosylinositol phosphorylceramide B' (C26) [Golgi] + 1-phosphatidyl-1D-myo-inositol (1-18:0, 2-18:1) [Golgi membrane] -> inositol phosphomannosylinositol phosphoceramide B' (C26) [Golgi] + diglyceride (1-18:0, 2-18:1) [Golgi membrane]
   Genes: IPT1
   Evidence: PMID 18296751, 9368028

61. inositolphosphotransferase (PI (1-18:1, 2-18:1) MIPC-B' (C26)), EC 2.-.-.-
   mannosylinositol phosphorylceramide B' (C26) [Golgi] + 1-phosphatidyl-1D-myo-inositol (1-18:1, 2-18:1) [Golgi membrane] -> inositol phosphomannosylinositol phosphoceramide B' (C26) [Golgi] + diglyceride (1-18:1, 2-18:1) [Golgi membrane]
   Genes: IPT1
   Evidence: PMID 18296751, 9368028

62. IPC synthase (PI (1-16:1, 2-16:1) ceramide-2' (C26)), EC 2.-.-.-
   ceramide-2' (C26) [Golgi] + 1-phosphatidyl-1D-myo-inositol (1-16:1, 2-16:1) [Golgi membrane] -> inositol-P-ceramide B' (C26) [Golgi] + diglyceride (1-16:1, 2-16:1) [Golgi membrane]
   Genes: KEI1 and AUR1
   Evidence: PMID 18296751, 9092515

63. IPC synthase (PI (1-18:0, 2-16:1) ceramide-2' (C26)), EC 2.-.-.-
   ceramide-2' (C26) [Golgi] + 1-phosphatidyl-1D-myo-inositol (1-18:0, 2-16:1) [Golgi membrane] -> inositol-P-ceramide B' (C26) [Golgi] + diglyceride (1-18:0, 2-16:1) [Golgi membrane]
   Genes: KEI1 and AUR1
   Evidence: PMID 18296751, 9092515

64. IPC synthase (PI (1-18:1, 2-16:1) ceramide-2' (C26)), EC 2.-.-.-
   ceramide-2' (C26) [Golgi] + 1-phosphatidyl-1D-myo-inositol (1-18:1, 2-16:1) [Golgi membrane] -> inositol-P-ceramide B' (C26) [Golgi] + diglyceride (1-18:1, 2-16:1) [Golgi membrane]
   Genes: KEI1 and AUR1
   Evidence: PMID 18296751, 9092515

65. IPC synthase (PI (1-16:0, 2-18:1) ceramide-2' (C26)), EC 2.-.-.-
   ceramide-2' (C26) [Golgi] + 1-phosphatidyl-1D-myo-inositol (1-16:0, 2-18:1) [Golgi membrane] -> inositol-P-ceramide B' (C26) [Golgi] + diglyceride (1-16:0, 2-18:1) [Golgi membrane]
   Genes: KEI1 and AUR1
   Evidence: PMID 18296751, 9092515

66. IPC synthase (PI (1-16:1, 2-18:1) ceramide-2' (C26)), EC 2.-.-.-
   ceramide-2' (C26) [Golgi] + 1-phosphatidyl-1D-myo-inositol (1-16:1, 2-18:1) [Golgi membrane] -> inositol-P-ceramide B' (C26) [Golgi] + diglyceride (1-16:1, 2-18:1) [Golgi membrane]
   Genes: KEI1 and AUR1
   Evidence: PMID 18296751, 9092515

67. IPC synthase (PI (1-18:0, 2-18:1) ceramide-2' (C26)), EC 2.-.-.-
   ceramide-2' (C26) [Golgi] + 1-phosphatidyl-1D-myo-inositol (1-18:0, 2-18:1) [Golgi membrane] -> inositol-P-ceramide B' (C26) [Golgi] + diglyceride (1-18:0, 2-18:1) [Golgi membrane]
   Genes: KEI1 and AUR1
   Evidence: PMID 18296751, 9092515

68. IPC synthase (PI (1-18:1, 2-18:1) ceramide-2' (C26)), EC 2.-.-.-
   ceramide-2' (C26) [Golgi] + 1-phosphatidyl-1D-myo-inositol (1-18:1, 2-18:1) [Golgi membrane] -> inositol-P-ceramide B' (C26) [Golgi] + diglyceride (1-18:1, 2-18:1) [Golgi membrane]
   Genes: KEI1 and AUR1
   Evidence: PMID 18296751, 9092515

69. IPC synthase (PI (1-16:0, 2-16:1) ceramide-2 (C24)), EC 2.-.-.-
   ceramide-2 (C24) [Golgi] + 1-phosphatidyl-1D-myo-inositol (1-16:0, 2-16:1) [Golgi membrane] -> inositol-P-ceramide B (C24) [Golgi] + diglyceride (1-16:0, 2-16:1) [Golgi membrane]
   Genes: KEI1 and AUR1
   Evidence: PMID 18296751, 9092515

70. MIPC synthase, EC 2.-.-.-, 2.4.-.-
   GDP-alpha-D-mannose + inositol-P-ceramide B (C24) -> GDP + H+ + mannosylinositol phosphorylceramide B (C24)  (Golgi)
   Genes: (CSG2 and CSH1) or (CSG2 and SUR1)
   Evidence: PMID 12954640, 18296751
   Note: model.S(604,601) curated (PR #222)

71. inositolphosphotransferase (PI (1-16:0, 2-16:1) MIPC-B (C24)), EC 2.-.-.-
   mannosylinositol phosphorylceramide B (C24) [Golgi] + 1-phosphatidyl-1D-myo-inositol (1-16:0, 2-16:1) [Golgi membrane] -> inositol phosphomannosylinositol phosphoceramide B (C24) [Golgi] + diglyceride (1-16:0, 2-16:1) [Golgi membrane]
   Genes: IPT1
   Evidence: PMID 18296751, 9368028

72. inositolphosphotransferase (PI (1-16:1, 2-16:1) MIPC-B (C24)), EC 2.-.-.-
   mannosylinositol phosphorylceramide B (C24) [Golgi] + 1-phosphatidyl-1D-myo-inositol (1-16:1, 2-16:1) [Golgi membrane] -> inositol phosphomannosylinositol phosphoceramide B (C24) [Golgi] + diglyceride (1-16:1, 2-16:1) [Golgi membrane]
   Genes: IPT1
   Evidence: PMID 18296751, 9368028

73. inositolphosphotransferase (PI (1-18:0, 2-16:1) MIPC-B (C24)), EC 2.-.-.-
   mannosylinositol phosphorylceramide B (C24) [Golgi] + 1-phosphatidyl-1D-myo-inositol (1-18:0, 2-16:1) [Golgi membrane] -> inositol phosphomannosylinositol phosphoceramide B (C24) [Golgi] + diglyceride (1-18:0, 2-16:1) [Golgi membrane]
   Genes: IPT1
   Evidence: PMID 18296751, 9368028

74. inositolphosphotransferase (PI (1-18:1, 2-16:1) MIPC-B (C24)), EC 2.-.-.-
   mannosylinositol phosphorylceramide B (C24) [Golgi] + 1-phosphatidyl-1D-myo-inositol (1-18:1, 2-16:1) [Golgi membrane] -> inositol phosphomannosylinositol phosphoceramide B (C24) [Golgi] + diglyceride (1-18:1, 2-16:1) [Golgi membrane]
   Genes: IPT1
   Evidence: PMID 18296751, 9368028

75. inositolphosphotransferase (PI (1-16:0, 2-18:1) MIPC-B (C24)), EC 2.-.-.-
   mannosylinositol phosphorylceramide B (C24) [Golgi] + 1-phosphatidyl-1D-myo-inositol (1-16:0, 2-18:1) [Golgi membrane] -> inositol phosphomannosylinositol phosphoceramide B (C24) [Golgi] + diglyceride (1-16:0, 2-18:1) [Golgi membrane]
   Genes: IPT1
   Evidence: PMID 18296751, 9368028

76. inositolphosphotransferase (PI (1-16:1, 2-18:1) MIPC-B (C24)), EC 2.-.-.-
   mannosylinositol phosphorylceramide B (C24) [Golgi] + 1-phosphatidyl-1D-myo-inositol (1-16:1, 2-18:1) [Golgi membrane] -> inositol phosphomannosylinositol phosphoceramide B (C24) [Golgi] + diglyceride (1-16:1, 2-18:1) [Golgi membrane]
   Genes: IPT1
   Evidence: PMID 18296751, 9368028

77. inositolphosphotransferase (PI (1-18:0, 2-18:1) MIPC-B (C24)), EC 2.-.-.-
   mannosylinositol phosphorylceramide B (C24) [Golgi] + 1-phosphatidyl-1D-myo-inositol (1-18:0, 2-18:1) [Golgi membrane] -> inositol phosphomannosylinositol phosphoceramide B (C24) [Golgi] + diglyceride (1-18:0, 2-18:1) [Golgi membrane]
   Genes: IPT1
   Evidence: PMID 18296751, 9368028

78. inositolphosphotransferase (PI (1-18:1, 2-18:1) MIPC-B (C24)), EC 2.-.-.-
   mannosylinositol phosphorylceramide B (C24) [Golgi] + 1-phosphatidyl-1D-myo-inositol (1-18:1, 2-18:1) [Golgi membrane] -> inositol phosphomannosylinositol phosphoceramide B (C24) [Golgi] + diglyceride (1-18:1, 2-18:1) [Golgi membrane]
   Genes: IPT1
   Evidence: PMID 18296751, 9368028

79. IPC synthase (PI (1-16:1, 2-16:1) ceramide-2 (C24)), EC 2.-.-.-
   ceramide-2 (C24) [Golgi] + 1-phosphatidyl-1D-myo-inositol (1-16:1, 2-16:1) [Golgi membrane] -> inositol-P-ceramide B (C24) [Golgi] + diglyceride (1-16:1, 2-16:1) [Golgi membrane]
   Genes: KEI1 and AUR1
   Evidence: PMID 18296751, 9092515

80. IPC synthase (PI (1-18:0, 2-16:1) ceramide-2 (C24)), EC 2.-.-.-
   ceramide-2 (C24) [Golgi] + 1-phosphatidyl-1D-myo-inositol (1-18:0, 2-16:1) [Golgi membrane] -> inositol-P-ceramide B (C24) [Golgi] + diglyceride (1-18:0, 2-16:1) [Golgi membrane]
   Genes: KEI1 and AUR1
   Evidence: PMID 18296751, 9092515

81. IPC synthase (PI (1-18:1, 2-16:1) ceramide-2 (C24)), EC 2.-.-.-
   ceramide-2 (C24) [Golgi] + 1-phosphatidyl-1D-myo-inositol (1-18:1, 2-16:1) [Golgi membrane] -> inositol-P-ceramide B (C24) [Golgi] + diglyceride (1-18:1, 2-16:1) [Golgi membrane]
   Genes: KEI1 and AUR1
   Evidence: PMID 18296751, 9092515

82. IPC synthase (PI (1-16:0, 2-18:1) ceramide-2 (C24)), EC 2.-.-.-
   ceramide-2 (C24) [Golgi] + 1-phosphatidyl-1D-myo-inositol (1-16:0, 2-18:1) [Golgi membrane] -> inositol-P-ceramide B (C24) [Golgi] + diglyceride (1-16:0, 2-18:1) [Golgi membrane]
   Genes: KEI1 and AUR1
   Evidence: PMID 18296751, 9092515

83. IPC synthase (PI (1-16:1, 2-18:1) ceramide-2 (C24)), EC 2.-.-.-
   ceramide-2 (C24) [Golgi] + 1-phosphatidyl-1D-myo-inositol (1-16:1, 2-18:1) [Golgi membrane] -> inositol-P-ceramide B (C24) [Golgi] + diglyceride (1-16:1, 2-18:1) [Golgi membrane]
   Genes: KEI1 and AUR1
   Evidence: PMID 18296751, 9092515

84. IPC synthase (PI (1-18:0, 2-18:1) ceramide-2 (C24)), EC 2.-.-.-
   ceramide-2 (C24) [Golgi] + 1-phosphatidyl-1D-myo-inositol (1-18:0, 2-18:1) [Golgi membrane] -> inositol-P-ceramide B (C24) [Golgi] + diglyceride (1-18:0, 2-18:1) [Golgi membrane]
   Genes: KEI1 and AUR1
   Evidence: PMID 18296751, 9092515

85. IPC synthase (PI (1-18:1, 2-18:1) ceramide-2 (C24)), EC 2.-.-.-
   ceramide-2 (C24) [Golgi] + 1-phosphatidyl-1D-myo-inositol (1-18:1, 2-18:1) [Golgi membrane] -> inositol-P-ceramide B (C24) [Golgi] + diglyceride (1-18:1, 2-18:1) [Golgi membrane]
   Genes: KEI1 and AUR1
   Evidence: PMID 18296751, 9092515

Subsystem: Sphingoglycolipid metabolism